1,4-dimethylbenzene degradation to 4-methylbenzoate in an organism or community that the file does not name
Subsystem of filtered-Reactions.tbl (DriesClose/Validation-PaRMMoSaHN), a genome-scale metabolic model of an organism or community that the file does not name. It holds 6 reactions and 1 gene.

reaction | equation | compartment | EC | gene rule | PMID
4-hydroxybenzaldehyde:NAD+ oxidoreductase | H2O + NAD + p-Hydroxybenzaldehyde <=> 2 H+ + NADH + 4-Hydroxybenzoate | cytosol | 1.2.1.28 | - | -
Benzaldehyde:NAD+ oxidoreductase | H2O + NAD + Benzaldehyde <=> 2 H+ + NADH + Benzoate | cytosol | 1.2.1.28 | HFBJIN_10130 | -
p-Methylbenzaldehyde:NADP+ oxidoreductase | H2O + NADP + p-Tolualdehyde <=> 2 H+ + NADPH + Toluate | cytosol | 1.2.1.7 | HFBJIN_10130 | -
rxn03934 | H2O + NADP + o-Tolualdehyde <=> 2 H+ + NADPH + o-Toluate | cytosol | 1.2.1.7 | HFBJIN_10130 | -
rxn03935 | H2O + NADP + m-Tolualdehyde <=> 2 H+ + NADPH + m-toluate | cytosol | 1.2.1.7 | HFBJIN_10130 | -
3-hydroxybenzaldehyde:NAD+ oxidoreductase | H2O + NAD + 3-Hydroxybenzaldehyde <=> 2 H+ + NADH + 3-Hydroxybenzoate | cytosol | 1.2.1.28 | - | -